One subsystem of Mus musculus (SchroederLabWSU/ecMMU1868-TPS), a genome-scale metabolic model of Mus musculus: 2837 reactions and 84 genes (part 7 of 19).

reaction | equation | compartment | EC | gene rule | PMID
RE3166 (reversible) | 3(S)-Hydroxy-10,13,16-All-Cis-Docosatrienoyl Coenzyme A + NADP+ + 0.915963 prot_standard → 3-Oxo-Docosa-Cis,Cis,Cis-10,13,16-Trienoyl Coenzyme A + H+ + NADPH | cytoplasm | - | - | -
RE3166 | 3-Oxo-Docosa-Cis,Cis,Cis-10,13,16-Trienoyl Coenzyme A + H+ + NADPH + 0.915963 prot_standard → 3(S)-Hydroxy-10,13,16-All-Cis-Docosatrienoyl Coenzyme A + NADP+ | cytoplasm | - | - | -
RE3167 | 3(S)-Hydroxy-10,13,16-All-Cis-Docosatrienoyl Coenzyme A + 0.915963 prot_standard → Trans,Cis,Cis,Cis-2,10,13,16-Docosatetraenoyl Coenzyme A + H2O | cytoplasm | - | - | -
RE3168 | Trans,Cis,Cis,Cis-2,10,13,16-Docosatetraenoyl Coenzyme A + H+ + NADPH + 0.915963 prot_standard → 10Z,13Z,16Z-Docosatrienoyl Coenzyme A + NADP+ | cytoplasm | - | - | -
Carnitine fatty-acyl transferase | L-Carnitine + Heptadecanoyl Coenzyme A + 0.0468729 prot_Q3UIM5 → CoA + Heptadecanoylcarnitine | cytoplasm | - | Cpt1b | -
Carnitine fatty-acyl transferase (reversible) | CoA + Heptadecanoylcarnitine + 0.0468729 prot_Q3UIM5 → L-Carnitine + Heptadecanoyl Coenzyme A | cytoplasm | - | Cpt1b | -
Carnitine fatty-acyl transferase | L-Carnitine + Heptadecanoyl Coenzyme A + 0.0469575 prot_A8ASF5 → CoA + Heptadecanoylcarnitine | cytoplasm | - | Cpt1a | -
Carnitine fatty-acyl transferase (reversible) | CoA + Heptadecanoylcarnitine + 0.0469575 prot_A8ASF5 → L-Carnitine + Heptadecanoyl Coenzyme A | cytoplasm | - | Cpt1a | -
Carnitine fatty-acyl transferase | L-Carnitine + Heptadecanoyl Coenzyme A + 0.540558 prot_A0A1D5RLH1 → CoA + Heptadecanoylcarnitine | cytoplasm | - | Cpt1c | -
Carnitine fatty-acyl transferase (reversible) | CoA + Heptadecanoylcarnitine + 0.598714 prot_A0A1D5RLH1 → L-Carnitine + Heptadecanoyl Coenzyme A | cytoplasm | - | Cpt1c | -
Carnitine O-palmitoyltransferase | L-Carnitine + (6Z,9Z)-Octadecadienoyl Coenzyme A + 0.0468729 prot_Q3UIM5 → CoA + 6Z,9Z-Octadecadienoylcarnitine | cytoplasm | - | Cpt1b | -
Carnitine O-palmitoyltransferase (reversible) | CoA + 6Z,9Z-Octadecadienoylcarnitine + 0.0468729 prot_Q3UIM5 → L-Carnitine + (6Z,9Z)-Octadecadienoyl Coenzyme A | cytoplasm | - | Cpt1b | -
Carnitine O-palmitoyltransferase | L-Carnitine + (6Z,9Z)-Octadecadienoyl Coenzyme A + 0.540558 prot_A0A1D5RLH1 → CoA + 6Z,9Z-Octadecadienoylcarnitine | cytoplasm | - | Cpt1c | -
Carnitine O-palmitoyltransferase (reversible) | CoA + 6Z,9Z-Octadecadienoylcarnitine + 0.598714 prot_A0A1D5RLH1 → L-Carnitine + (6Z,9Z)-Octadecadienoyl Coenzyme A | cytoplasm | - | Cpt1c | -
Carnitine O-palmitoyltransferase | L-Carnitine + (6Z,9Z)-Octadecadienoyl Coenzyme A + 0.0469575 prot_A8ASF5 → CoA + 6Z,9Z-Octadecadienoylcarnitine | cytoplasm | - | Cpt1a | -
Carnitine O-palmitoyltransferase (reversible) | CoA + 6Z,9Z-Octadecadienoylcarnitine + 0.0469575 prot_A8ASF5 → L-Carnitine + (6Z,9Z)-Octadecadienoyl Coenzyme A | cytoplasm | - | Cpt1a | -
Carnitine O-palmitoyltransferase | L-Carnitine + Linoleic Coenzyme A + 0.0468729 prot_Q3UIM5 → CoA + Linoleyl Carnitine | cytoplasm | - | Cpt1b | -
Carnitine O-palmitoyltransferase (reversible) | CoA + Linoleyl Carnitine + 0.0468729 prot_Q3UIM5 → L-Carnitine + Linoleic Coenzyme A | cytoplasm | - | Cpt1b | -
Carnitine O-palmitoyltransferase | L-Carnitine + Linoleic Coenzyme A + 0.540558 prot_A0A1D5RLH1 → CoA + Linoleyl Carnitine | cytoplasm | - | Cpt1c | -
Carnitine O-palmitoyltransferase (reversible) | CoA + Linoleyl Carnitine + 0.461537 prot_A0A1D5RLH1 → L-Carnitine + Linoleic Coenzyme A | cytoplasm | - | Cpt1c | -
Carnitine O-palmitoyltransferase | L-Carnitine + Linoleic Coenzyme A + 0.0469575 prot_A8ASF5 → CoA + Linoleyl Carnitine | cytoplasm | - | Cpt1a | -
Carnitine O-palmitoyltransferase (reversible) | CoA + Linoleyl Carnitine + 0.0469575 prot_A8ASF5 → L-Carnitine + Linoleic Coenzyme A | cytoplasm | - | Cpt1a | -
Carnitine O-palmitoyltransferase | L-Carnitine + Alpha-Linolenoyl Coenzyme A + 0.0468729 prot_Q3UIM5 → CoA + Alpha-Linolenyl Carnitine | cytoplasm | - | Cpt1b | -
Carnitine O-palmitoyltransferase (reversible) | CoA + Alpha-Linolenyl Carnitine + 0.0468729 prot_Q3UIM5 → L-Carnitine + Alpha-Linolenoyl Coenzyme A | cytoplasm | - | Cpt1b | -
Carnitine O-palmitoyltransferase | L-Carnitine + Alpha-Linolenoyl Coenzyme A + 0.540558 prot_A0A1D5RLH1 → CoA + Alpha-Linolenyl Carnitine | cytoplasm | - | Cpt1c | -
Carnitine O-palmitoyltransferase (reversible) | CoA + Alpha-Linolenyl Carnitine + 0.598714 prot_A0A1D5RLH1 → L-Carnitine + Alpha-Linolenoyl Coenzyme A | cytoplasm | - | Cpt1c | -
Carnitine O-palmitoyltransferase | L-Carnitine + Alpha-Linolenoyl Coenzyme A + 0.0469575 prot_A8ASF5 → CoA + Alpha-Linolenyl Carnitine | cytoplasm | - | Cpt1a | -
Carnitine O-palmitoyltransferase (reversible) | CoA + Alpha-Linolenyl Carnitine + 0.0469575 prot_A8ASF5 → L-Carnitine + Alpha-Linolenoyl Coenzyme A | cytoplasm | - | Cpt1a | -
Carnitine O-palmitoyltransferase | L-Carnitine + Gamma-Linolenoyl Coenzyme A + 0.0468729 prot_Q3UIM5 → CoA + Gamma-Linolenoylcarnitine | cytoplasm | - | Cpt1b | -
Carnitine O-palmitoyltransferase (reversible) | CoA + Gamma-Linolenoylcarnitine + 0.0468729 prot_Q3UIM5 → L-Carnitine + Gamma-Linolenoyl Coenzyme A | cytoplasm | - | Cpt1b | -
Carnitine O-palmitoyltransferase | L-Carnitine + Gamma-Linolenoyl Coenzyme A + 0.540558 prot_A0A1D5RLH1 → CoA + Gamma-Linolenoylcarnitine | cytoplasm | - | Cpt1c | -
Carnitine O-palmitoyltransferase (reversible) | CoA + Gamma-Linolenoylcarnitine + 0.598714 prot_A0A1D5RLH1 → L-Carnitine + Gamma-Linolenoyl Coenzyme A | cytoplasm | - | Cpt1c | -
Carnitine O-palmitoyltransferase | L-Carnitine + Gamma-Linolenoyl Coenzyme A + 0.0469575 prot_A8ASF5 → CoA + Gamma-Linolenoylcarnitine | cytoplasm | - | Cpt1a | -
Carnitine O-palmitoyltransferase (reversible) | CoA + Gamma-Linolenoylcarnitine + 0.0469575 prot_A8ASF5 → L-Carnitine + Gamma-Linolenoyl Coenzyme A | cytoplasm | - | Cpt1a | -
Transport of 11-Octadecenoyl Carnitine into the Mitochondrial Matrix | L-Carnitine + 11-Octadecenoyl Coenzyme A + 0.0469575 prot_A8ASF5 → CoA + 11-Octadecenoyl Carnitine | cytoplasm | - | Cpt1a | -
Transport of 11-Octadecenoyl Carnitine into the Mitochondrial Matrix (reversible) | CoA + 11-Octadecenoyl Carnitine + 0.0469575 prot_A8ASF5 → L-Carnitine + 11-Octadecenoyl Coenzyme A | cytoplasm | - | Cpt1a | -
Transport of 11-Octadecenoyl Carnitine into the Mitochondrial Matrix | L-Carnitine + 11-Octadecenoyl Coenzyme A + 0.0468729 prot_Q3UIM5 → CoA + 11-Octadecenoyl Carnitine | cytoplasm | - | Cpt1b | -
Transport of 11-Octadecenoyl Carnitine into the Mitochondrial Matrix (reversible) | CoA + 11-Octadecenoyl Carnitine + 0.0468729 prot_Q3UIM5 → L-Carnitine + 11-Octadecenoyl Coenzyme A | cytoplasm | - | Cpt1b | -
Transport of 11-Octadecenoyl Carnitine into the Mitochondrial Matrix | L-Carnitine + 11-Octadecenoyl Coenzyme A + 0.540558 prot_A0A1D5RLH1 → CoA + 11-Octadecenoyl Carnitine | cytoplasm | - | Cpt1c | -
Transport of 11-Octadecenoyl Carnitine into the Mitochondrial Matrix (reversible) | CoA + 11-Octadecenoyl Carnitine + 0.598714 prot_A0A1D5RLH1 → L-Carnitine + 11-Octadecenoyl Coenzyme A | cytoplasm | - | Cpt1c | -
Transport of Octadecenoyl Coenzyme A into Mitochondrial Matrix | L-Carnitine + Octadecenoyl Coenzyme A + 0.0469575 prot_A8ASF5 → CoA + Octadecenoyl Carnitine (Hypothetical, Position Of Double Bond Unknown) | cytoplasm | - | Cpt1a | -
Transport of Octadecenoyl Coenzyme A into Mitochondrial Matrix | Octadecenoyl Carnitine (Hypothetical, Position Of Double Bond Unknown) [cytoplasm] + 0.99028 prot_Q7TPW6 [cytoplasm] → Octadecenoyl Carnitine (Hypothetical, Position Of Double Bond Unknown) [mitochondrion] | several | - | Slc25a20 | -
Transport of Octadecenoyl Coenzyme A into Mitochondrial Matrix (reversible) | Octadecenoyl Carnitine (Hypothetical, Position Of Double Bond Unknown) [mitochondrion] + 0.99028 prot_Q7TPW6 [cytoplasm] → Octadecenoyl Carnitine (Hypothetical, Position Of Double Bond Unknown) [cytoplasm] | several | - | Slc25a20 | -
Transport of Octadecenoyl Coenzyme A into Mitochondrial Matrix (reversible) | CoA + Octadecenoyl Carnitine (Hypothetical, Position Of Double Bond Unknown) + 0.0469575 prot_A8ASF5 → L-Carnitine + Octadecenoyl Coenzyme A | cytoplasm | - | Cpt1a | -
Transport of Octadecenoyl Coenzyme A into Mitochondrial Matrix | L-Carnitine + Octadecenoyl Coenzyme A + 0.0468729 prot_Q3UIM5 → CoA + Octadecenoyl Carnitine (Hypothetical, Position Of Double Bond Unknown) | cytoplasm | - | Cpt1b | -
Transport of Octadecenoyl Coenzyme A into Mitochondrial Matrix (reversible) | CoA + Octadecenoyl Carnitine (Hypothetical, Position Of Double Bond Unknown) + 0.0468729 prot_Q3UIM5 → L-Carnitine + Octadecenoyl Coenzyme A | cytoplasm | - | Cpt1b | -
Transport of Octadecenoyl Coenzyme A into Mitochondrial Matrix | L-Carnitine + Octadecenoyl Coenzyme A + 0.540558 prot_A0A1D5RLH1 → CoA + Octadecenoyl Carnitine (Hypothetical, Position Of Double Bond Unknown) | cytoplasm | - | Cpt1c | -
Transport of Octadecenoyl Coenzyme A into Mitochondrial Matrix (reversible) | CoA + Octadecenoyl Carnitine (Hypothetical, Position Of Double Bond Unknown) + 0.598714 prot_A0A1D5RLH1 → L-Carnitine + Octadecenoyl Coenzyme A | cytoplasm | - | Cpt1c | -
Carnitine fatty-acyl transferase | L-Carnitine + 0.0468729 prot_Q3UIM5 + Pentadecanoyl Coenzyme A → CoA + Pentadecanoylcarnitine | cytoplasm | - | Cpt1b | -
Carnitine fatty-acyl transferase (reversible) | CoA + 0.0468729 prot_Q3UIM5 + Pentadecanoylcarnitine → L-Carnitine + Pentadecanoyl Coenzyme A | cytoplasm | - | Cpt1b | -
Carnitine fatty-acyl transferase | L-Carnitine + 0.0469575 prot_A8ASF5 + Pentadecanoyl Coenzyme A → CoA + Pentadecanoylcarnitine | cytoplasm | - | Cpt1a | -
Carnitine fatty-acyl transferase (reversible) | CoA + 0.0469575 prot_A8ASF5 + Pentadecanoylcarnitine → L-Carnitine + Pentadecanoyl Coenzyme A | cytoplasm | - | Cpt1a | -
Carnitine fatty-acyl transferase | L-Carnitine + 0.540558 prot_A0A1D5RLH1 + Pentadecanoyl Coenzyme A → CoA + Pentadecanoylcarnitine | cytoplasm | - | Cpt1c | -
Carnitine fatty-acyl transferase (reversible) | CoA + 0.598714 prot_A0A1D5RLH1 + Pentadecanoylcarnitine → L-Carnitine + Pentadecanoyl Coenzyme A | cytoplasm | - | Cpt1c | -
Carnitine fatty-acyl transferase | R Total 3 Coenzyme A + L-Carnitine + 0.0468729 prot_Q3UIM5 → R Total 3 Carnitine + CoA | cytoplasm | - | Cpt1b | -
Carnitine fatty-acyl transferase (reversible) | R Total 3 Carnitine + CoA + 0.0468729 prot_Q3UIM5 → R Total 3 Coenzyme A + L-Carnitine | cytoplasm | - | Cpt1b | -
Carnitine fatty-acyl transferase | R Total 3 Coenzyme A + L-Carnitine + 0.0469575 prot_A8ASF5 → R Total 3 Carnitine + CoA | cytoplasm | - | Cpt1a | -
Carnitine fatty-acyl transferase (reversible) | R Total 3 Carnitine + CoA + 0.0469575 prot_A8ASF5 → R Total 3 Coenzyme A + L-Carnitine | cytoplasm | - | Cpt1a | -
Carnitine fatty-acyl transferase | R Total 3 Coenzyme A + L-Carnitine + 0.540558 prot_A0A1D5RLH1 → R Total 3 Carnitine + CoA | cytoplasm | - | Cpt1c | -
Carnitine fatty-acyl transferase (reversible) | R Total 3 Carnitine + CoA + 0.598714 prot_A0A1D5RLH1 → R Total 3 Coenzyme A + L-Carnitine | cytoplasm | - | Cpt1c | -
Carnitine O-palmitoyltransferase | L-Carnitine + 0.0468729 prot_Q3UIM5 + Stearidonoyl Coenzyme A → CoA + 6Z,9Z,12Z,15Z-Octadecatetraenoylcarnitine | cytoplasm | - | Cpt1b | -
Carnitine O-palmitoyltransferase (reversible) | CoA + 0.0468729 prot_Q3UIM5 + 6Z,9Z,12Z,15Z-Octadecatetraenoylcarnitine → L-Carnitine + Stearidonoyl Coenzyme A | cytoplasm | - | Cpt1b | -
Carnitine O-palmitoyltransferase | L-Carnitine + 0.457863 prot_A0A1D5RLH1 + Stearidonoyl Coenzyme A → CoA + 6Z,9Z,12Z,15Z-Octadecatetraenoylcarnitine | cytoplasm | - | Cpt1c | -
Carnitine O-palmitoyltransferase (reversible) | CoA + 0.598714 prot_A0A1D5RLH1 + 6Z,9Z,12Z,15Z-Octadecatetraenoylcarnitine → L-Carnitine + Stearidonoyl Coenzyme A | cytoplasm | - | Cpt1c | -
Carnitine O-palmitoyltransferase | L-Carnitine + 0.0469575 prot_A8ASF5 + Stearidonoyl Coenzyme A → CoA + 6Z,9Z,12Z,15Z-Octadecatetraenoylcarnitine | cytoplasm | - | Cpt1a | -
Carnitine O-palmitoyltransferase (reversible) | CoA + 0.0469575 prot_A8ASF5 + 6Z,9Z,12Z,15Z-Octadecatetraenoylcarnitine → L-Carnitine + Stearidonoyl Coenzyme A | cytoplasm | - | Cpt1a | -
Carnitine O-palmitoyltransferase | L-Carnitine + 0.0468729 prot_Q3UIM5 + (9Z,12Z,15Z,18Z,21Z)-Tetracosapentaenoyl Coenzyme A → CoA + 9Z,12Z,15Z,18Z,21Z-Tetracosapentaenoylcarnitine | cytoplasm | - | Cpt1b | -
Carnitine O-palmitoyltransferase (reversible) | CoA + 0.0468729 prot_Q3UIM5 + 9Z,12Z,15Z,18Z,21Z-Tetracosapentaenoylcarnitine → L-Carnitine + (9Z,12Z,15Z,18Z,21Z)-Tetracosapentaenoyl Coenzyme A | cytoplasm | - | Cpt1b | -
Carnitine O-palmitoyltransferase | L-Carnitine + 0.540558 prot_A0A1D5RLH1 + (9Z,12Z,15Z,18Z,21Z)-Tetracosapentaenoyl Coenzyme A → CoA + 9Z,12Z,15Z,18Z,21Z-Tetracosapentaenoylcarnitine | cytoplasm | - | Cpt1c | -
Carnitine O-palmitoyltransferase (reversible) | CoA + 0.598714 prot_A0A1D5RLH1 + 9Z,12Z,15Z,18Z,21Z-Tetracosapentaenoylcarnitine → L-Carnitine + (9Z,12Z,15Z,18Z,21Z)-Tetracosapentaenoyl Coenzyme A | cytoplasm | - | Cpt1c | -
Carnitine O-palmitoyltransferase | L-Carnitine + 0.0469575 prot_A8ASF5 + (9Z,12Z,15Z,18Z,21Z)-Tetracosapentaenoyl Coenzyme A → CoA + 9Z,12Z,15Z,18Z,21Z-Tetracosapentaenoylcarnitine | cytoplasm | - | Cpt1a | -
Carnitine O-palmitoyltransferase (reversible) | CoA + 0.0469575 prot_A8ASF5 + 9Z,12Z,15Z,18Z,21Z-Tetracosapentaenoylcarnitine → L-Carnitine + (9Z,12Z,15Z,18Z,21Z)-Tetracosapentaenoyl Coenzyme A | cytoplasm | - | Cpt1a | -
Carnitine O-palmitoyltransferase | L-Carnitine + 0.0468729 prot_Q3UIM5 + Tetracosa-6,9,12,15,18-All-Cis-Pentaenoyl Coenzyme A → CoA + 6Z,9Z,12Z,15Z,18Z-Tetracosapentaenoylcarnitine | cytoplasm | - | Cpt1b | -
Carnitine O-palmitoyltransferase (reversible) | CoA + 0.0468729 prot_Q3UIM5 + 6Z,9Z,12Z,15Z,18Z-Tetracosapentaenoylcarnitine → L-Carnitine + Tetracosa-6,9,12,15,18-All-Cis-Pentaenoyl Coenzyme A | cytoplasm | - | Cpt1b | -
Carnitine O-palmitoyltransferase | L-Carnitine + 0.540558 prot_A0A1D5RLH1 + Tetracosa-6,9,12,15,18-All-Cis-Pentaenoyl Coenzyme A → CoA + 6Z,9Z,12Z,15Z,18Z-Tetracosapentaenoylcarnitine | cytoplasm | - | Cpt1c | -
Carnitine O-palmitoyltransferase (reversible) | CoA + 0.598714 prot_A0A1D5RLH1 + 6Z,9Z,12Z,15Z,18Z-Tetracosapentaenoylcarnitine → L-Carnitine + Tetracosa-6,9,12,15,18-All-Cis-Pentaenoyl Coenzyme A | cytoplasm | - | Cpt1c | -
Carnitine O-palmitoyltransferase | L-Carnitine + 0.0469575 prot_A8ASF5 + Tetracosa-6,9,12,15,18-All-Cis-Pentaenoyl Coenzyme A → CoA + 6Z,9Z,12Z,15Z,18Z-Tetracosapentaenoylcarnitine | cytoplasm | - | Cpt1a | -
Carnitine O-palmitoyltransferase (reversible) | CoA + 0.0469575 prot_A8ASF5 + 6Z,9Z,12Z,15Z,18Z-Tetracosapentaenoylcarnitine → L-Carnitine + Tetracosa-6,9,12,15,18-All-Cis-Pentaenoyl Coenzyme A | cytoplasm | - | Cpt1a | -
Carnitine O-palmitoyltransferase | L-Carnitine + 0.0468729 prot_Q3UIM5 + (9Z,12Z,15Z,18Z)-Tetracosatetraenoyl Coenzyme A → CoA + 9Z,12Z,15Z,18Z-Tetracosatetraenoylcarnitine | cytoplasm | - | Cpt1b | -
Carnitine O-palmitoyltransferase (reversible) | CoA + 0.0468729 prot_Q3UIM5 + 9Z,12Z,15Z,18Z-Tetracosatetraenoylcarnitine → L-Carnitine + (9Z,12Z,15Z,18Z)-Tetracosatetraenoyl Coenzyme A | cytoplasm | - | Cpt1b | -
Carnitine O-palmitoyltransferase | L-Carnitine + 0.540558 prot_A0A1D5RLH1 + (9Z,12Z,15Z,18Z)-Tetracosatetraenoyl Coenzyme A → CoA + 9Z,12Z,15Z,18Z-Tetracosatetraenoylcarnitine | cytoplasm | - | Cpt1c | -
Carnitine O-palmitoyltransferase (reversible) | CoA + 0.598714 prot_A0A1D5RLH1 + 9Z,12Z,15Z,18Z-Tetracosatetraenoylcarnitine → L-Carnitine + (9Z,12Z,15Z,18Z)-Tetracosatetraenoyl Coenzyme A | cytoplasm | - | Cpt1c | -
Carnitine O-palmitoyltransferase | L-Carnitine + 0.0469575 prot_A8ASF5 + (9Z,12Z,15Z,18Z)-Tetracosatetraenoyl Coenzyme A → CoA + 9Z,12Z,15Z,18Z-Tetracosatetraenoylcarnitine | cytoplasm | - | Cpt1a | -
Carnitine O-palmitoyltransferase (reversible) | CoA + 0.0469575 prot_A8ASF5 + 9Z,12Z,15Z,18Z-Tetracosatetraenoylcarnitine → L-Carnitine + (9Z,12Z,15Z,18Z)-Tetracosatetraenoyl Coenzyme A | cytoplasm | - | Cpt1a | -
Carnitine O-palmitoyltransferase | L-Carnitine + 0.0468729 prot_Q3UIM5 + Eicosa-5,8,11,14,17-All-Cis-Pentaenoyl Coenzyme A → CoA + 5Z,8Z,11Z,14Z,17Z-Eicosapentaenoylcarnitine | cytoplasm | - | Cpt1b | -
Carnitine O-palmitoyltransferase (reversible) | CoA + 0.0468729 prot_Q3UIM5 + 5Z,8Z,11Z,14Z,17Z-Eicosapentaenoylcarnitine → L-Carnitine + Eicosa-5,8,11,14,17-All-Cis-Pentaenoyl Coenzyme A | cytoplasm | - | Cpt1b | -
Carnitine O-palmitoyltransferase | L-Carnitine + 0.540558 prot_A0A1D5RLH1 + Eicosa-5,8,11,14,17-All-Cis-Pentaenoyl Coenzyme A → CoA + 5Z,8Z,11Z,14Z,17Z-Eicosapentaenoylcarnitine | cytoplasm | - | Cpt1c | -
Carnitine O-palmitoyltransferase (reversible) | CoA + 0.598714 prot_A0A1D5RLH1 + 5Z,8Z,11Z,14Z,17Z-Eicosapentaenoylcarnitine → L-Carnitine + Eicosa-5,8,11,14,17-All-Cis-Pentaenoyl Coenzyme A | cytoplasm | - | Cpt1c | -
Carnitine O-palmitoyltransferase | L-Carnitine + 0.0469575 prot_A8ASF5 + Eicosa-5,8,11,14,17-All-Cis-Pentaenoyl Coenzyme A → CoA + 5Z,8Z,11Z,14Z,17Z-Eicosapentaenoylcarnitine | cytoplasm | - | Cpt1a | -
Carnitine O-palmitoyltransferase (reversible) | CoA + 0.0469575 prot_A8ASF5 + 5Z,8Z,11Z,14Z,17Z-Eicosapentaenoylcarnitine → L-Carnitine + Eicosa-5,8,11,14,17-All-Cis-Pentaenoyl Coenzyme A | cytoplasm | - | Cpt1a | -
Carnitine O-palmitoyltransferase | L-Carnitine + 0.0469575 prot_A8ASF5 + Myristoyl Coenzyme A → CoA + Tetradecenoylcarnitine(5) | cytoplasm | - | Cpt1a | -
Transport of myristoyl carnitine into extra cellular space | Tetradecenoylcarnitine(5) [cytoplasm] → Tetradecenoylcarnitine(5) [extracellular] | several | - | - | -
Carnitine O-palmitoyltransferase (reversible) | CoA + 0.0469575 prot_A8ASF5 + Tetradecenoylcarnitine(5) → L-Carnitine + Myristoyl Coenzyme A | cytoplasm | - | Cpt1a | -
Carnitine O-palmitoyltransferase | L-Carnitine + 0.0468729 prot_Q3UIM5 + Myristoyl Coenzyme A → CoA + Tetradecenoylcarnitine(5) | cytoplasm | - | Cpt1b | -
Carnitine O-palmitoyltransferase (reversible) | CoA + 0.0468729 prot_Q3UIM5 + Tetradecenoylcarnitine(5) → L-Carnitine + Myristoyl Coenzyme A | cytoplasm | - | Cpt1b | -
Carnitine O-palmitoyltransferase | L-Carnitine + 0.540558 prot_A0A1D5RLH1 + Myristoyl Coenzyme A → CoA + Tetradecenoylcarnitine(5) | cytoplasm | - | Cpt1c | -
Carnitine O-palmitoyltransferase (reversible) | CoA + 0.598714 prot_A0A1D5RLH1 + Tetradecenoylcarnitine(5) → L-Carnitine + Myristoyl Coenzyme A | cytoplasm | - | Cpt1c | -
Carnitine O-palmitoyltransferase | L-Carnitine + 0.0469575 prot_A8ASF5 + 11Z-Octadecenoyl Coenzyme A → CoA + Octadecenoylcarnitine(7) | cytoplasm | - | Cpt1a | -
Carnitine O-palmitoyltransferase (reversible) | CoA + 0.0469575 prot_A8ASF5 + Octadecenoylcarnitine(7) → L-Carnitine + 11Z-Octadecenoyl Coenzyme A | cytoplasm | - | Cpt1a | -
Carnitine O-palmitoyltransferase | L-Carnitine + 0.540558 prot_A0A1D5RLH1 + 11Z-Octadecenoyl Coenzyme A → CoA + Octadecenoylcarnitine(7) | cytoplasm | - | Cpt1c | -
Carnitine O-palmitoyltransferase (reversible) | CoA + 0.598714 prot_A0A1D5RLH1 + Octadecenoylcarnitine(7) → L-Carnitine + 11Z-Octadecenoyl Coenzyme A | cytoplasm | - | Cpt1c | -
Carnitine O-palmitoyltransferase | L-Carnitine + 0.0468729 prot_Q3UIM5 + 11Z-Octadecenoyl Coenzyme A → CoA + Octadecenoylcarnitine(7) | cytoplasm | - | Cpt1b | -
Carnitine O-palmitoyltransferase (reversible) | CoA + 0.0468729 prot_Q3UIM5 + Octadecenoylcarnitine(7) → L-Carnitine + 11Z-Octadecenoyl Coenzyme A | cytoplasm | - | Cpt1b | -
Palmitoyl Coenzyme A:L-Carnitine O-Palmitoyltransferase | L-Carnitine + H+ + Malonyl Coenzyme A + 0.0132414 prot_A2A8E7 + 0.0469575 prot_A8ASF5 → Malonyl-Carnitin + CoA | cytoplasm | - | Cpt1a and Cpt2 | -
Palmitoyl Coenzyme A:L-Carnitine O-Palmitoyltransferase (reversible) | Malonyl-Carnitin + CoA + 0.0132414 prot_A2A8E7 + 0.0469575 prot_A8ASF5 → L-Carnitine + H+ + Malonyl Coenzyme A | cytoplasm | - | Cpt1a and Cpt2 | -
Active transport (reversible) | L-Carnitine [cytoplasm] + Propanoyl Coenzyme A [mitochondrion] → L-Carnitine [mitochondrion] + Propanoyl Coenzyme A [cytoplasm] | several | - | - | -
Heptadecanoate transport into the mitochondria (reversible) | L-Carnitine [mitochondrion] + Heptadecanoyl Coenzyme A [mitochondrion] + 0.0132414 prot_A2A8E7 [cytoplasm] → CoA [mitochondrion] + Heptadecanoylcarnitine [mitochondrion] | several | - | Cpt2 | -
Heptadecanoate transport into the mitochondria | CoA [mitochondrion] + Heptadecanoylcarnitine [mitochondrion] + 0.0132414 prot_A2A8E7 [cytoplasm] → L-Carnitine [mitochondrion] + Heptadecanoyl Coenzyme A [mitochondrion] | several | - | Cpt2 | -
Carnitine transferase (reversible) | L-Carnitine [mitochondrion] + (6Z,9Z)-Octadecadienoyl Coenzyme A [mitochondrion] + 0.0132414 prot_A2A8E7 [cytoplasm] → CoA [mitochondrion] + 6Z,9Z-Octadecadienoylcarnitine [mitochondrion] | several | - | Cpt2 | -
Carnitine transferase | CoA [mitochondrion] + 6Z,9Z-Octadecadienoylcarnitine [mitochondrion] + 0.0132414 prot_A2A8E7 [cytoplasm] → L-Carnitine [mitochondrion] + (6Z,9Z)-Octadecadienoyl Coenzyme A [mitochondrion] | several | - | Cpt2 | -
Carnitine transferase (reversible) | L-Carnitine [mitochondrion] + Linoleic Coenzyme A [mitochondrion] + 0.0132414 prot_A2A8E7 [cytoplasm] → CoA [mitochondrion] + Linoleyl Carnitine [mitochondrion] | several | - | Cpt2 | -
Carnitine transferase | CoA [mitochondrion] + Linoleyl Carnitine [mitochondrion] + 0.0132414 prot_A2A8E7 [cytoplasm] → L-Carnitine [mitochondrion] + Linoleic Coenzyme A [mitochondrion] | several | - | Cpt2 | -
Carnitine transferase (reversible) | L-Carnitine [mitochondrion] + Alpha-Linolenoyl Coenzyme A [mitochondrion] + 0.0132414 prot_A2A8E7 [cytoplasm] → CoA [mitochondrion] + Alpha-Linolenyl Carnitine [mitochondrion] | several | - | Cpt2 | -
Carnitine transferase | CoA [mitochondrion] + Alpha-Linolenyl Carnitine [mitochondrion] + 0.0132414 prot_A2A8E7 [cytoplasm] → L-Carnitine [mitochondrion] + Alpha-Linolenoyl Coenzyme A [mitochondrion] | several | - | Cpt2 | -
Carnitine transferase (reversible) | L-Carnitine [mitochondrion] + Gamma-Linolenoyl Coenzyme A [mitochondrion] + 0.0132414 prot_A2A8E7 [cytoplasm] → CoA [mitochondrion] + Gamma-Linolenoylcarnitine [mitochondrion] | several | - | Cpt2 | -
Carnitine transferase | CoA [mitochondrion] + Gamma-Linolenoylcarnitine [mitochondrion] + 0.0132414 prot_A2A8E7 [cytoplasm] → L-Carnitine [mitochondrion] + Gamma-Linolenoyl Coenzyme A [mitochondrion] | several | - | Cpt2 | -
Transport of 11-Octadecenoyl Carnitine into the Mitochondrial Matrix (reversible) | L-Carnitine [mitochondrion] + 11-Octadecenoyl Coenzyme A [mitochondrion] + 0.0132414 prot_A2A8E7 [cytoplasm] → CoA [mitochondrion] + 11-Octadecenoyl Carnitine [mitochondrion] | several | - | Cpt2 | -
Transport of 11-octadecenoyl carnitine into the mitochondrial matrix (reversible) | 11-Octadecenoyl Carnitine [mitochondrion] + 0.99028 prot_Q7TPW6 [cytoplasm] → 11-Octadecenoyl Carnitine [cytoplasm] | several | - | Slc25a20 | -
Transport of 11-octadecenoyl carnitine into the mitochondrial matrix | 11-Octadecenoyl Carnitine [cytoplasm] + 0.99028 prot_Q7TPW6 [cytoplasm] → 11-Octadecenoyl Carnitine [mitochondrion] | several | - | Slc25a20 | -
Transport of 11-Octadecenoyl Carnitine into the Mitochondrial Matrix | CoA [mitochondrion] + 11-Octadecenoyl Carnitine [mitochondrion] + 0.0132414 prot_A2A8E7 [cytoplasm] → L-Carnitine [mitochondrion] + 11-Octadecenoyl Coenzyme A [mitochondrion] | several | - | Cpt2 | -
Transport of Octadecenoyl Coenzyme A into Mitochondrial Matrix (reversible) | L-Carnitine [mitochondrion] + Octadecenoyl Coenzyme A [mitochondrion] + 0.0132414 prot_A2A8E7 [cytoplasm] → CoA [mitochondrion] + Octadecenoyl Carnitine (Hypothetical, Position Of Double Bond Unknown) [mitochondrion] | several | - | Cpt2 | -
Transport of Octadecenoyl Coenzyme A into Mitochondrial Matrix | CoA [mitochondrion] + Octadecenoyl Carnitine (Hypothetical, Position Of Double Bond Unknown) [mitochondrion] + 0.0132414 prot_A2A8E7 [cytoplasm] → L-Carnitine [mitochondrion] + Octadecenoyl Coenzyme A [mitochondrion] | several | - | Cpt2 | -
Pentadecanoate transport into the mitochondria (reversible) | L-Carnitine [mitochondrion] + 0.0132414 prot_A2A8E7 [cytoplasm] + Pentadecanoyl Coenzyme A [mitochondrion] → CoA [mitochondrion] + Pentadecanoylcarnitine [mitochondrion] | several | - | Cpt2 | -
Pentadecanoate transport into the mitochondria | CoA [mitochondrion] + 0.0132414 prot_A2A8E7 [cytoplasm] + Pentadecanoylcarnitine [mitochondrion] → L-Carnitine [mitochondrion] + Pentadecanoyl Coenzyme A [mitochondrion] | several | - | Cpt2 | -
R group transport into the mitochondria (reversible) | R Total 3 Coenzyme A [mitochondrion] + L-Carnitine [mitochondrion] + 0.0132414 prot_A2A8E7 [cytoplasm] → R Total 3 Carnitine [mitochondrion] + CoA [mitochondrion] | several | - | Cpt2 | -
R group transport into the mitochondria | R Total 3 Carnitine [mitochondrion] + CoA [mitochondrion] + 0.0132414 prot_A2A8E7 [cytoplasm] → R Total 3 Coenzyme A [mitochondrion] + L-Carnitine [mitochondrion] | several | - | Cpt2 | -
Carnitine transferase (reversible) | L-Carnitine [mitochondrion] + 0.0132414 prot_A2A8E7 [cytoplasm] + Stearidonoyl Coenzyme A [mitochondrion] → CoA [mitochondrion] + 6Z,9Z,12Z,15Z-Octadecatetraenoylcarnitine [mitochondrion] | several | - | Cpt2 | -
Carnitine transferase | CoA [mitochondrion] + 0.0132414 prot_A2A8E7 [cytoplasm] + 6Z,9Z,12Z,15Z-Octadecatetraenoylcarnitine [mitochondrion] → L-Carnitine [mitochondrion] + Stearidonoyl Coenzyme A [mitochondrion] | several | - | Cpt2 | -
Carnitine transferase (reversible) | L-Carnitine [mitochondrion] + 0.0132414 prot_A2A8E7 [cytoplasm] + (9Z,12Z,15Z,18Z,21Z)-Tetracosapentaenoyl Coenzyme A [mitochondrion] → CoA [mitochondrion] + 9Z,12Z,15Z,18Z,21Z-Tetracosapentaenoylcarnitine [mitochondrion] | several | - | Cpt2 | -
Carnitine transferase | CoA [mitochondrion] + 0.0132414 prot_A2A8E7 [cytoplasm] + 9Z,12Z,15Z,18Z,21Z-Tetracosapentaenoylcarnitine [mitochondrion] → L-Carnitine [mitochondrion] + (9Z,12Z,15Z,18Z,21Z)-Tetracosapentaenoyl Coenzyme A [mitochondrion] | several | - | Cpt2 | -
Carnitine transferase (reversible) | L-Carnitine [mitochondrion] + 0.0132414 prot_A2A8E7 [cytoplasm] + Tetracosa-6,9,12,15,18-All-Cis-Pentaenoyl Coenzyme A [mitochondrion] → CoA [mitochondrion] + 6Z,9Z,12Z,15Z,18Z-Tetracosapentaenoylcarnitine [mitochondrion] | several | - | Cpt2 | -
Carnitine transferase | CoA [mitochondrion] + 0.0132414 prot_A2A8E7 [cytoplasm] + 6Z,9Z,12Z,15Z,18Z-Tetracosapentaenoylcarnitine [mitochondrion] → L-Carnitine [mitochondrion] + Tetracosa-6,9,12,15,18-All-Cis-Pentaenoyl Coenzyme A [mitochondrion] | several | - | Cpt2 | -
Carnitine transferase (reversible) | L-Carnitine [mitochondrion] + 0.0132414 prot_A2A8E7 [cytoplasm] + (9Z,12Z,15Z,18Z)-Tetracosatetraenoyl Coenzyme A [mitochondrion] → CoA [mitochondrion] + 9Z,12Z,15Z,18Z-Tetracosatetraenoylcarnitine [mitochondrion] | several | - | Cpt2 | -
Carnitine transferase | CoA [mitochondrion] + 0.0132414 prot_A2A8E7 [cytoplasm] + 9Z,12Z,15Z,18Z-Tetracosatetraenoylcarnitine [mitochondrion] → L-Carnitine [mitochondrion] + (9Z,12Z,15Z,18Z)-Tetracosatetraenoyl Coenzyme A [mitochondrion] | several | - | Cpt2 | -
Carnitine transferase (reversible) | L-Carnitine [mitochondrion] + 0.0132414 prot_A2A8E7 [cytoplasm] + Eicosa-5,8,11,14,17-All-Cis-Pentaenoyl Coenzyme A [mitochondrion] → CoA [mitochondrion] + 5Z,8Z,11Z,14Z,17Z-Eicosapentaenoylcarnitine [mitochondrion] | several | - | Cpt2 | -
Carnitine transferase | CoA [mitochondrion] + 0.0132414 prot_A2A8E7 [cytoplasm] + 5Z,8Z,11Z,14Z,17Z-Eicosapentaenoylcarnitine [mitochondrion] → L-Carnitine [mitochondrion] + Eicosa-5,8,11,14,17-All-Cis-Pentaenoyl Coenzyme A [mitochondrion] | several | - | Cpt2 | -
Carnitine transferase (reversible) | L-Carnitine [mitochondrion] + 0.0132414 prot_A2A8E7 [cytoplasm] + Myristoyl Coenzyme A [mitochondrion] → CoA [mitochondrion] + Tetradecenoylcarnitine(5) [mitochondrion] | several | - | Cpt2 | -
Carnitine transferase | CoA [mitochondrion] + 0.0132414 prot_A2A8E7 [cytoplasm] + Tetradecenoylcarnitine(5) [mitochondrion] → L-Carnitine [mitochondrion] + Myristoyl Coenzyme A [mitochondrion] | several | - | Cpt2 | -
Palmitoyl Coenzyme A:L-Carnitine O-Palmitoyltransferase | L-Carnitine [mitochondrion] + H+ [mitochondrion] + Malonyl Coenzyme A [mitochondrion] + 0.0132414 prot_A2A8E7 [cytoplasm] + 0.0469575 prot_A8ASF5 [cytoplasm] → Malonyl-Carnitin [mitochondrion] + CoA [mitochondrion] | several | - | Cpt1a and Cpt2 | -
Palmitoyl Coenzyme A:L-Carnitine O-Palmitoyltransferase (reversible) | Malonyl-Carnitin [mitochondrion] + CoA [mitochondrion] + 0.0132414 prot_A2A8E7 [cytoplasm] + 0.0469575 prot_A8ASF5 [cytoplasm] → L-Carnitine [mitochondrion] + H+ [mitochondrion] + Malonyl Coenzyme A [mitochondrion] | several | - | Cpt1a and Cpt2 | -
Octanoyl-CoA:L-carnitine O-octanoyltransferase EC:2.3.1.137 (reversible) | L-Carnitine [mitochondrion] + Octanoyl Coenzyme A (N-C8:0 Coenzyme A) [mitochondrion] + 9.24763 prot_Q9QZZ3 [cytoplasm] → Octanoyl Carnitine [mitochondrion] + CoA [mitochondrion] | several | - | Crot | -
Octanoyl-CoA:L-carnitine O-octanoyltransferase EC:2.3.1.137 | Octanoyl Carnitine [mitochondrion] + CoA [mitochondrion] + 13.859 prot_Q9QZZ3 [cytoplasm] → L-Carnitine [mitochondrion] + Octanoyl Coenzyme A (N-C8:0 Coenzyme A) [mitochondrion] | several | - | Crot | -
Active transport | L-Carnitine [mitochondrion] + Propanoyl Coenzyme A [cytoplasm] → L-Carnitine [cytoplasm] + Propanoyl Coenzyme A [mitochondrion] | several | - | - | -
Trans-Oct-2-Enoyl Coenzyme A Reductase | NADP+ [mitochondrion] + Octanoyl Coenzyme A (N-C8:0 Coenzyme A) [mitochondrion] + 0.77893 prot_A2A845 [cytoplasm] → (2E)-Octenoyl Coenzyme A [mitochondrion] + H+ [mitochondrion] + NADPH [mitochondrion] | several | - | Mecr | -
Acyl-CoA Oxidase | Octanoyl Coenzyme A (N-C8:0 Coenzyme A) [mitochondrion] + 0.285268 prot_A0A0J9YVH1 [cytoplasm] + Ubiquinone-10 [mitochondrion] → (2E)-Octenoyl Coenzyme A [mitochondrion] + Ubiquinol-10 [mitochondrion] | several | - | Acox3 | -
Acyl-CoA Oxidase | Octanoyl Coenzyme A (N-C8:0 Coenzyme A) [mitochondrion] + 5.60607 prot_A2A848 [cytoplasm] + Ubiquinone-10 [mitochondrion] → (2E)-Octenoyl Coenzyme A [mitochondrion] + Ubiquinol-10 [mitochondrion] | several | - | Acox1 | -
Beta oxidation of long chain fatty acid | CoA [mitochondrion] + FAD [mitochondrion] + H2O [mitochondrion] + NAD+ [mitochondrion] + 0.000219595 prot_A0A0G2JER1 [cytoplasm] + 0.00336015 prot_B1AR28 [cytoplasm] + 0.00405221 prot_Q8BMS1 [cytoplasm] + Myristoyl Coenzyme A [mitochondrion] → Acetyl Coenzyme A [mitochondrion] + Lauroyl Coenzyme A [mitochondrion] + FADH2 [mitochondrion] + H+ [mitochondrion] + NADH [mitochondrion] | several | - | Acadvl and Hadha and Hadhb | -
Beta oxidation of long chain fatty acid | 6 CoA [mitochondrion] + 6 FAD [mitochondrion] + 6 H2O [mitochondrion] + 6 NAD+ [mitochondrion] + 516.832 prot_Q07417 [cytoplasm] + Myristoyl Coenzyme A [mitochondrion] → 7 Acetyl Coenzyme A [mitochondrion] + 6 FADH2 [mitochondrion] + 6 H+ [mitochondrion] + 6 NADH [mitochondrion] | several | - | Acads | -
Beta oxidation of long chain fatty acid | 6 CoA [mitochondrion] + 6 FAD [mitochondrion] + 6 H2O [mitochondrion] + 6 NAD+ [mitochondrion] + 47.3706 prot_Q8BJT5 [cytoplasm] + Myristoyl Coenzyme A [mitochondrion] → 7 Acetyl Coenzyme A [mitochondrion] + 6 FADH2 [mitochondrion] + 6 H+ [mitochondrion] + 6 NADH [mitochondrion] | several | - | Acadm | -
Fatty Acid Beta Oxidation (C14->C14Oh), Mitochondrial | FAD [mitochondrion] + H2O [mitochondrion] + 0.00336015 prot_B1AR28 [cytoplasm] + 0.00405221 prot_Q8BMS1 [cytoplasm] + Myristoyl Coenzyme A [mitochondrion] → (S)-3-Hydroxytetradecanoyl Coenzyme A [mitochondrion] + FADH2 [mitochondrion] | several | - | Acadvl and Hadha | -
Medium-Chain Acyl Coenzyme A Dehydrogenase | FAD [mitochondrion] + 2.56323 prot_B1AR28 [cytoplasm] + Myristoyl Coenzyme A [mitochondrion] → (2E)-Tetradecenoyl Coenzyme A [mitochondrion] + FADH2 [mitochondrion] | several | - | Acadvl | -
Trans-Tetradec-2-Enoyl Coenzyme A Reductase (reversible) | (2E)-Tetradecenoyl Coenzyme A [mitochondrion] + H+ [mitochondrion] + NADPH [mitochondrion] + 0.821066 prot_D6RHN4 [cytoplasm] → NADP+ [mitochondrion] + Myristoyl Coenzyme A [mitochondrion] | several | - | Pecr | -
Medium-Chain Acyl Coenzyme A Dehydrogenase | FAD [mitochondrion] + 71.26 prot_A0A0R4J083 [cytoplasm] + Myristoyl Coenzyme A [mitochondrion] → (2E)-Tetradecenoyl Coenzyme A [mitochondrion] + FADH2 [mitochondrion] | several | - | Acadl | -
Trans-Tetradec-2-Enoyl Coenzyme A Reductase (reversible) | (2E)-Tetradecenoyl Coenzyme A [mitochondrion] + H+ [mitochondrion] + NADPH [mitochondrion] + 0.251741 prot_A2A845 [cytoplasm] → NADP+ [mitochondrion] + Myristoyl Coenzyme A [mitochondrion] | several | - | Mecr | -
Medium-Chain Acyl Coenzyme A Dehydrogenase | FAD [mitochondrion] + 89.5649 prot_Q8BJT5 [cytoplasm] + Myristoyl Coenzyme A [mitochondrion] → (2E)-Tetradecenoyl Coenzyme A [mitochondrion] + FADH2 [mitochondrion] | several | - | Acadm | -
(S)-3-Hydroxytetradecanoyl Coenzyme A Hydro-Lyase | (2E)-Tetradecenoyl Coenzyme A [mitochondrion] + H2O [mitochondrion] + 0.00154275 prot_Q8BH95 [cytoplasm] + 0.00405221 prot_Q8BMS1 [cytoplasm] + 0.00157104 prot_Q9R0Z4 [cytoplasm] → (S)-3-Hydroxytetradecanoyl Coenzyme A [mitochondrion] | several | - | Hadha and Ehhadh and Echs1 | -
Medium-Chain Acyl Coenzyme A Dehydrogenase | FAD [mitochondrion] + 0.240008 prot_Q8BTY0 [cytoplasm] + Myristoyl Coenzyme A [mitochondrion] → (2E)-Tetradecenoyl Coenzyme A [mitochondrion] + FADH2 [mitochondrion] | several | - | Acad9 | -
Trans-Tetradec-2-Enoyl Coenzyme A Reductase | NADP+ [mitochondrion] + 0.821066 prot_D6RHN4 [cytoplasm] + Myristoyl Coenzyme A [mitochondrion] → (2E)-Tetradecenoyl Coenzyme A [mitochondrion] + H+ [mitochondrion] + NADPH [mitochondrion] | several | - | Pecr | -
Trans-Tetradec-2-Enoyl Coenzyme A Reductase | NADP+ [mitochondrion] + 0.507425 prot_A2A845 [cytoplasm] + Myristoyl Coenzyme A [mitochondrion] → (2E)-Tetradecenoyl Coenzyme A [mitochondrion] + H+ [mitochondrion] + NADPH [mitochondrion] | several | - | Mecr | -
Acyl-CoA Oxidase | 0.181305 prot_A0A0J9YVH1 [cytoplasm] + Ubiquinone-10 [mitochondrion] + Myristoyl Coenzyme A [mitochondrion] → (2E)-Tetradecenoyl Coenzyme A [mitochondrion] + Ubiquinol-10 [mitochondrion] | several | - | Acox3 | -
Acyl-CoA Oxidase | 5.60607 prot_A2A848 [cytoplasm] + Ubiquinone-10 [mitochondrion] + Myristoyl Coenzyme A [mitochondrion] → (2E)-Tetradecenoyl Coenzyme A [mitochondrion] + Ubiquinol-10 [mitochondrion] | several | - | Acox1 | -
Transport into the mitochondria (carnitine) (reversible) | 0.99028 prot_Q7TPW6 [cytoplasm] + Tetradecenoylcarnitine(5) [mitochondrion] → Tetradecenoylcarnitine(5) [cytoplasm] | several | - | Slc25a20 | -
Transport into the mitochondria (carnitine) | 0.99028 prot_Q7TPW6 [cytoplasm] + Tetradecenoylcarnitine(5) [cytoplasm] → Tetradecenoylcarnitine(5) [mitochondrion] | several | - | Slc25a20 | -
Beta oxidation of fatty acid | CoA [mitochondrion] + H2O [mitochondrion] + NAD+ [mitochondrion] + 516.832 prot_Q07417 [cytoplasm] + Eicosa-5,8,11,14,17-All-Cis-Pentaenoyl Coenzyme A [mitochondrion] → Acetyl Coenzyme A [mitochondrion] + H+ [mitochondrion] + NADH [mitochondrion] + Stearidonoyl Coenzyme A [mitochondrion] | several | - | Acads | -
Beta oxidation of fatty acid | 5 CoA [mitochondrion] + FAD [mitochondrion] + 5 H2O [mitochondrion] + 5 NAD+ [mitochondrion] + 516.832 prot_Q07417 [cytoplasm] + Stearidonoyl Coenzyme A [mitochondrion] → 5 Acetyl Coenzyme A [mitochondrion] + FADH2 [mitochondrion] + 5 H+ [mitochondrion] + 5 NADH [mitochondrion] + Octanoyl Coenzyme A (N-C8:0 Coenzyme A) [mitochondrion] | several | - | Acads | -
Fatty Acid Beta Oxidation (C18:4->C16:4), Mitochondrial | CoA [mitochondrion] + FAD [mitochondrion] + H2O [mitochondrion] + NAD+ [mitochondrion] + 0.000219595 prot_A0A0G2JER1 [cytoplasm] + 0.00336015 prot_B1AR28 [cytoplasm] + 0.00405221 prot_Q8BMS1 [cytoplasm] + Stearidonoyl Coenzyme A [mitochondrion] → 4,7,10,13-Hexadecatetraenoyl Coenzyme A [mitochondrion] + Acetyl Coenzyme A [mitochondrion] + FADH2 [mitochondrion] + H+ [mitochondrion] + NADH [mitochondrion] | several | - | Acadvl and Hadha and Hadhb | -
Fatty Acid Beta Oxidation (C16:4->C16:5), Mitochondrial | 4,7,10,13-Hexadecatetraenoyl Coenzyme A [mitochondrion] + FAD [mitochondrion] + 101.989 prot_B1AR28 [cytoplasm] → FADH2 [mitochondrion] + 2,4,7,10,13-Hexadecapentaenoyl Coenzyme A [mitochondrion] | several | - | Acadvl | -
Fatty Acid Beta Oxidation (C16:5->C16:4), Mitochondrial | H+ [mitochondrion] + 2,4,7,10,13-Hexadecapentaenoyl Coenzyme A [mitochondrion] + NADPH [mitochondrion] + 3.09874 prot_Q4FJK0 [cytoplasm] → 3,7,10,13-Hexadecatetraenoyl Coenzyme A [mitochondrion] + NADP+ [mitochondrion] | several | - | Decr1 | -
Isomerization (C16:4), Mitochondrial | 3,7,10,13-Hexadecatetraenoyl Coenzyme A [mitochondrion] + 0.014322 prot_A0A3Q4EC00 [cytoplasm] → 2,7,10,13-Hexadecatetraenoyl Coenzyme A [mitochondrion] | several | - | Eci1 | -
Fatty Acid Beta Oxidation (C16:4->C14:3), Mitochondrial | 2,7,10,13-Hexadecatetraenoyl Coenzyme A [mitochondrion] + CoA [mitochondrion] + H2O [mitochondrion] + NAD+ [mitochondrion] + 0.000219595 prot_A0A0G2JER1 [cytoplasm] + 0.00405221 prot_Q8BMS1 [cytoplasm] → 5,8,11-Tetradecatrienoyl Coenzyme A [mitochondrion] + Acetyl Coenzyme A [mitochondrion] + H+ [mitochondrion] + NADH [mitochondrion] | several | - | Hadha and Hadhb | -

Subsystem: Fatty acid oxidation